Campylobacter jejuni subsp. jejuni NCTC 11168 (ModelSEED/ProjectNotebooks): genome-scale metabolic model of Campylobacter jejuni subsp. jejuni NCTC 11168 = ATCC 700819
File Campylobacter jejuni subsp. jejuni NCTC 11168.xml in the GitHub repository ModelSEED/ProjectNotebooks.

The model has 848 reactions, 814 metabolites and 487 genes. Metabolites by compartment: cytosol 772, extracellular space 42.
The model file names no subsystems; reactions are grouped by the subsystem or pathway that their identifiers have in BiGG, VMH, KEGG or MetaCyc, so a group may be only a fragment of its pathway.

Subsystems (reactions, genes):
- Reactions with no subsystem: 320, 173
- Transport: 53, 57
- Exchange and demand reactions: 43, 0
- Purine metabolism: 35, 24
- Fatty acid biosynthesis: 31, 8
- Pyrimidine metabolism: 26, 21
- Phenylalanine, tyrosine and tryptophan biosynthesis: 18, 17
- Lipopolysaccharide biosynthesis: 18, 16
- Arginine and proline metabolism: 17, 14
- Folate biosynthesis: 15, 10
- Glycolysis / Gluconeogenesis: 14, 14
- Glycine, serine and threonine metabolism: 13, 14
- Cysteine and methionine metabolism: 12, 10
- Pantothenate and CoA biosynthesis: 12, 9
- Porphyrin and chlorophyll metabolism: 12, 10
- Terpenoid backbone biosynthesis: 12, 7
- Ubiquinone and other terpenoid-quinone biosynthesis: 10, 9
- Histidine metabolism: 10, 9
- Valine, leucine and isoleucine biosynthesis: 10, 7
- Alanine, aspartate and glutamate metabolism: 10, 12
- Amino sugar and nucleotide sugar metabolism: 10, 10
- Citrate cycle (TCA cycle): 9, 9
- Nicotinate and nicotinamide metabolism: 9, 6
- Lysine biosynthesis: 9, 8
- Riboflavin metabolism: 9, 7
- Vitamin B6 metabolism: 7, 6
- Glyoxylate and dicarboxylate metabolism: 7, 6
- One carbon pool by folate: 7, 4
- Thiamine metabolism: 7, 7
- Peptidoglycan biosynthesis: 6, 4
- Propanoate metabolism: 5, 3
- Pentose phosphate pathway: 5, 5
- Biotin metabolism: 4, 4
- Streptomycin biosynthesis: 4, 3
- Valine, leucine and isoleucine degradation: 3, 1
- Pyruvate metabolism: 3, 4
- Fructose and mannose metabolism: 3, 3
- Nitrogen metabolism: 3, 2
- D-Glutamine and D-glutamate metabolism: 3, 3
- Pentose and glucuronate interconversions: 3, 3
- Lysine degradation: 2, 1
- Methane metabolism: 2, 2
- Carbon fixation in photosynthetic organisms: 2, 2
- Taurine and hypotaurine metabolism: 2, 2
- Galactose metabolism: 2, 3
- beta-Alanine metabolism: 2, 2
- Lipid A-core biosynthesis (E. coli K-12): 2, 2
- D-Alanine metabolism: 2, 2
- Glycerophospholipid metabolism: 2, 1
- L-lysine biosynthesis I: 1, 1
- Tropane, piperidine and pyridine alkaloid biosynthesis: 1, 0
- rubber biosynthesis: 1, 1
- Glycerolipid metabolism: 1, 1
- molybdenum cofactor biosynthesis: 1, 3
- L-leucine degradation I: 1, 1
- TCA cycle VII (acetate-producers): 1, 1
- ophiobolin F biosynthesis: 1, 2
- superpathway of histidine, purine, and pyrimidine biosynthesis: 1, 1
- aerobic respiration I (cytochrome c): 1, 4
- superoxide radicals degradation: 1, 1
- Glutathione metabolism: 1, 3
- superpathway of phospholipid biosynthesis I (bacteria): 1, 2
- S-adenosyl-L-methionine cycle I: 1, 1
- superpathway of (Kdo)2-lipid A biosynthesis: 1, 1
- superpathway of chorismate metabolism: 1, 1
- Carbon fixation pathways in prokaryotes: 1, 4
- Phenylalanine metabolism: 1, 3
- ATP biosynthesis: 1, 8
- (aminomethyl)phosphonate degradation: 1, 1
- aminopropanol phosphate biosynthesis II: 1, 0
- 1,3-propanediol biosynthesis (engineered): 1, 1
- L-isoleucine degradation I: 1, 1

Biomass reaction Biomass: 3.94477e-05 Zn2+ + 6.06171e-06 TPP + 2.849e-05 Putrescine + 1.66889e-05 Dianteisoheptadecanoylphosphatidylglycerol + 4.93097e-06 GTP + 0.05 mRNA + 7.96305e-06 CMP + 3.15338e-05 Peptidoglycan polymer (n subunits) + 6.76407e-05 Bactoprenyl diphosphate + 1.49844e-05 core oligosaccharide lipid A + 5.78804e-06 Tetrahydrofolate + 1.45688e-05 PPi + 6.81942e-06 Riboflavin + 40 H2O + 3.87327e-06 NAD + 5.44395e-06 10-Formyltetrahydrofolate + 1.7325e-05 Spermidine + 1.67336e-05 phosphatidylethanolamine dioctadecanoyl + 0.000106838 Mg + 5.81429e-06 GDP + 7.4107e-06 AMP + 4.57875e-05 fe3 + 4.17606e-06 Heme + 1.73853e-05 Diisoheptadecanoylphosphatidylethanolamine + 6.39427e-06 CDP + 0.025 DNA + 4.57875e-05 Fe2+ + 6.57462e-05 K+ + 0.5 Protein + 7.08316e-06 GMP + 6.41026e-05 Ca2+ + 4.662e-05 Mn2+ + 1.73853e-05 Dianteisoheptadecanoylphosphatidylethanolamine + 4.07e-05 Cu2+ + 3.46033e-06 NADP + 3.53182e-06 Ubiquinone-8 + 40 ATP + 7.32601e-05 Cl- + 5.61073e-06 5-Methyltetrahydrofolate + 5.34188e-06 CTP + 7.18236e-06 ACP + 3.27472e-06 FAD + 3.35616e-06 CoA + 2.67094e-05 Sulfate + 1.66889e-05 Diisoheptadecanoylphosphatidylglycerol + 1.60875e-05 Phosphatidylglycerol dioctadecanoyl + 4.34594e-05 Co2+ + 6.42632e-06 S-Adenosyl-L-methionine + 1.04232e-05 Pyridoxal phosphate => 3.15338e-05 Peptidoglycan polymer (n-1 subunits) + 40 H+ + Biomass + 40 Phosphate + 40 ADP + 7.18236e-06 apo-ACP